Pathway: Lysine biosynthesis - Azoarcus sp. CIB
KEGG pathway azi00300
Organism: Azoarcus sp. CIB (Prokaryotes > Bacteria > Betaproteobacteria > Azoarcus)
Genes are placed on KEGG's reference pathway by orthology. The organism may not use every step.
Class: Metabolism > Amino acid metabolism

Lysine biosynthesis, succinyl-DAP pathway, aspartate => lysine (module M00016, complete in this genome)
(1) L-Aspartate => 4-Phospho-L-aspartate. ATP + L-Aspartate <=> ADP + 4-Phospho-L-aspartate (R00480, EC 2.7.2.4). Catalysed by aspartate kinase: AzCIB_3550.
(2) 4-Phospho-L-aspartate => L-Aspartate 4-semialdehyde. L-Aspartate 4-semialdehyde + Orthophosphate + NADP+ <=> 4-Phospho-L-aspartate + NADPH + H+ (R02291, EC 1.2.1.11). Catalysed by aspartate-semialdehyde dehydrogenase: AzCIB_3041.
(3) L-Aspartate 4-semialdehyde => (2S,4S)-4-Hydroxy-2,3,4,5-tetrahydrodipicolinate. L-Aspartate 4-semialdehyde + Pyruvate <=> (2S,4S)-4-Hydroxy-2,3,4,5-tetrahydrodipicolinate + H2O (R10147, EC 4.3.3.7). Catalysed by 4-hydroxy-tetrahydrodipicolinate synthase: AzCIB_3578.
(4) (2S,4S)-4-Hydroxy-2,3,4,5-tetrahydrodipicolinate => 2,3,4,5-Tetrahydrodipicolinate. 2,3,4,5-Tetrahydrodipicolinate + NAD+ + H2O <=> (2S,4S)-4-Hydroxy-2,3,4,5-tetrahydrodipicolinate + NADH + H+ (R04198, EC 1.17.1.8). Catalysed by 4-hydroxy-tetrahydrodipicolinate reductase: AzCIB_3011. Alternatively: 2,3,4,5-Tetrahydrodipicolinate + NADP+ + H2O <=> (2S,4S)-4-Hydroxy-2,3,4,5-tetrahydrodipicolinate + NADPH + H+ (R04199, EC 1.17.1.8). Catalysed by 4-hydroxy-tetrahydrodipicolinate reductase: AzCIB_3011.
(5) 2,3,4,5-Tetrahydrodipicolinate => N-Succinyl-2-L-amino-6-oxoheptanedioate. Succinyl-CoA + 2,3,4,5-Tetrahydrodipicolinate + H2O <=> CoA + N-Succinyl-2-L-amino-6-oxoheptanedioate (R04365, EC 2.3.1.117). Catalysed by 2,3,4,5-tetrahydropyridine-2,6-dicarboxylate N-succinyltransferase: AzCIB_2760.
(6) N-Succinyl-2-L-amino-6-oxoheptanedioate <=> N-Succinyl-LL-2,6-diaminoheptanedioate. N-Succinyl-LL-2,6-diaminoheptanedioate + 2-Oxoglutarate <=> N-Succinyl-2-L-amino-6-oxoheptanedioate + L-Glutamate (R04475, EC 2.6.1.17). Catalysed by acetylornithine/N-succinyldiaminopimelate aminotransferase: AzCIB_3126; N-succinyldiaminopimelate aminotransferase: AzCIB_2759.
(7) N-Succinyl-LL-2,6-diaminoheptanedioate => LL-2,6-Diaminoheptanedioate. N-Succinyl-LL-2,6-diaminoheptanedioate + H2O <=> Succinate + LL-2,6-Diaminoheptanedioate (R02734, EC 3.5.1.18). Catalysed by succinyl-diaminopimelate desuccinylase: AzCIB_2762.
(8) LL-2,6-Diaminoheptanedioate <=> meso-2,6-Diaminoheptanedioate (R02735, EC 5.1.1.7). Catalysed by diaminopimelate epimerase: AzCIB_0469.
(9) meso-2,6-Diaminoheptanedioate => L-Lysine. meso-2,6-Diaminoheptanedioate <=> L-Lysine + CO2 (R00451, EC 4.1.1.20). Catalysed by diaminopimelate decarboxylase: AzCIB_3658, AzCIB_4171.

Further reactions
2-Oxoadipate <=> L-2-Aminoadipate. L-2-Aminoadipate + 2-Oxoglutarate <=> 2-Oxoadipate + L-Glutamate (R01939, EC 2.6.1.39). Catalysed by 2-aminoadipate transaminase: AzCIB_1963.
meso-2,6-Diaminoheptanedioate => UDP-N-acetylmuramoyl-L-alanyl-gamma-D-glutamyl-meso-2,6-diaminopimelate. ATP + UDP-N-acetylmuramoyl-L-alanyl-D-glutamate + meso-2,6-Diaminoheptanedioate <=> ADP + Orthophosphate + UDP-N-acetylmuramoyl-L-alanyl-gamma-D-glutamyl-meso-2,6-diaminopimelate (R02788, EC 6.3.2.13). Catalysed by UDP-N-acetylmuramoyl-L-alanyl-D-glutamate--2,6-diaminopimelate ligase: AzCIB_3791.
UDP-N-acetylmuramoyl-L-alanyl-gamma-D-glutamyl-meso-2,6-diaminopimelate => UDP-N-acetylmuramoyl-L-alanyl-D-glutamyl-6-carboxy-L-lysyl-D-alanyl-D-alanine. ATP + UDP-N-acetylmuramoyl-L-alanyl-gamma-D-glutamyl-meso-2,6-diaminopimelate + D-Alanyl-D-alanine <=> ADP + Orthophosphate + UDP-N-acetylmuramoyl-L-alanyl-D-glutamyl-6-carboxy-L-lysyl-D-alanyl-D-alanine (R04617, EC 6.3.2.10). Catalysed by UDP-N-acetylmuramoyl-tripeptide--D-alanyl-D-alanine ligase: AzCIB_3790.
L-Homoserine <=> L-Aspartate 4-semialdehyde. L-Homoserine + NAD+ <=> L-Aspartate 4-semialdehyde + NADH + H+ (R01773, EC 1.1.1.3). Catalysed by homoserine dehydrogenase: AzCIB_2901.
L-Homoserine <=> L-Aspartate 4-semialdehyde. L-Homoserine + NADP+ <=> L-Aspartate 4-semialdehyde + NADPH + H+ (R01775, EC 1.1.1.3). Catalysed by homoserine dehydrogenase: AzCIB_2901.

Modules complete in this genome
Lysine biosynthesis, succinyl-DAP pathway, aspartate => lysine (M00016)
